MetaCyc:flavin biosynthesis I (bacteria and plants) in an organism or community that the file does not name
Subsystem of Model Exported from COBRA Toolbox (emilpaulitz/PCM), a genome-scale metabolic model of an organism or community that the file does not name. It holds 7 reactions and 4 genes.

1. riboflavin synthase; 2.5.1.9
   2 6,7-Dimethyl-8-(D-ribityl)lumazine + 249.516 prot_G00443 -> Riboflavin + 5-Amino-6-(1-D-ribitylamino)uracil  (chloroplast)
   Genes: ATAre_1_2G20140

2. 5-amino-6-(5-phospho-D-ribitylamino)uracil phosphohydrolase (reversible), EC 3.1.3.104
   Orthophosphate + 2 H+, proton + 5-Amino-6-(1-D-ribitylamino)uracil + 3.51776 prot_G01007 -> H2O, water + 5-Amino-6-(5'-phospho-D-ribitylamino)uracil  (chloroplast)
   Genes: ATAre_1_4G18650

3. GTP 7,8-8,9-dihydrolase (diphosphate-forming), EC 3.5.4.25
   4 H2O, water + Guanosine triphosphate + 0.0316499 prot_G01376 -> 2 Orthophosphate + Formate + H+, proton + 2,5-Diamino-6-(5-phospho-D-ribosylamino)pyrimidin-4(3H)-one  (chloroplast)
   Genes: ATAre_1_5G61950

4. GTP 7,8-8,9-dihydrolase (diphosphate-forming) (reversible), EC 3.5.4.25
   2 Orthophosphate + Formate + H+, proton + 2,5-Diamino-6-(5-phospho-D-ribosylamino)pyrimidin-4(3H)-one + 0.0316499 prot_G01376 -> 4 H2O, water + Guanosine triphosphate  (chloroplast)
   Genes: ATAre_1_5G61950

5. diaminohydroxyphosphoribosylaminopyrimidine deaminase; 3.5.4.26
   H2O, water + H+, proton + 2,5-Diamino-6-(5-phospho-D-ribosylamino)pyrimidin-4(3H)-one + 2.45655 prot_G00976 -> 5-Amino-6-(5'-phosphoribosylamino)uracil + Ammonia  (chloroplast)
   Genes: ATAre_1_4G27750

6. aminodioxyphosphoribosylaminopyrimidine reductase; 1.1.1.193
   NADPH + H+, proton + 5-Amino-6-(5'-phosphoribosylamino)uracil + 1.68096 prot_G00976 -> NADP+ + 5-Amino-6-(5'-phospho-D-ribitylamino)uracil  (chloroplast)
   Genes: ATAre_1_4G27750

7. 5-amino-6-(5-phospho-D-ribitylamino)uracil phosphohydrolase, EC 3.1.3.104
   H2O, water + 5-Amino-6-(5'-phospho-D-ribitylamino)uracil + 3.51776 prot_G01007 -> Orthophosphate + 2 H+, proton + 5-Amino-6-(1-D-ribitylamino)uracil  (chloroplast)
   Genes: ATAre_1_4G18650

Genes: ATAre_1_2G20140, ATAre_1_5G61950, ATAre_1_4G27750, ATAre_1_4G18650